KBase model GCF_000025205.1: Histidine metabolism
Organism: Gardnerella vaginalis 409-05
5 reactions and 1 gene.
The model file names no subsystems; reactions are grouped by the subsystem or pathway that their identifiers have in BiGG, VMH, KEGG or MetaCyc, so a group may be only a fragment of its pathway.

reaction | equation | compartment | EC | gene rule | PMID
rxn02320_c0: 5-Amino-2-oxopentanoate:2-oxoglutarate aminotransferase | 2-Oxoglutarate + L-histidinol-phosphate <=> L-Glutamate + imidazole acetol-phosphate | cytosol | 2.6.1.9 | HMPREF0424_RS01160 | -
rxn00188_c0: N-carbamyl-L-glutamate amidohydrolase | CO2 + NH3 + L-Glutamate => H2O + 2 H+ + N-Carbamyl-L-glutamate | cytosol | 3.5.1.87 | - | -
rxn03329_c0: rxn03329 | H+ + N-Carbamyl-L-glutamate => H2O + Hydantoin-propionate | cytosol | - | - | -
rxn02085_c0: 4,5-Dihydro-4-oxo-5-imidazolepropanoate hydro-lyase | H+ + 4-Imidazolone-5-propanoate => H2O + Urocanate | cytosol | 4.2.1.49 | - | -
rxn00867_c0: L-histidine ammonia-lyase (urocanate-forming) | NH3 + Urocanate => L-Histidine | cytosol | 4.3.1.3 | - | -